One subsystem of KBase model GCF_000006965.1, a genome-scale metabolic model of Sinorhizobium meliloti 1021: 19 reactions and 18 genes.
The model file names no subsystems; reactions are grouped by the subsystem or pathway that their identifiers have in BiGG, VMH, KEGG or MetaCyc, so a group may be only a fragment of its pathway.

reaction | equation | compartment | EC | gene rule | PMID
ATP:shikimate 3-phosphotransferase | ATP + Shikimate <-> ADP + H+ + 3-phosphoshikimate | cytosol | 2.7.1.71 | SMc00695 | -
Phosphoenolpyruvate:3-phosphoshikimate 5-O-(1-carboxyvinyl)-transferase | Phosphoenolpyruvate + 3-phosphoshikimate <-> Phosphate + 5-O--1-Carboxyvinyl-3-phosphoshikimate | cytosol | 2.5.1.19 | SMc00333 | -
5-O-(1-Carboxyvinyl)-3-phosphoshikimate phosphate-lyase (chorismate-forming) | 5-O--1-Carboxyvinyl-3-phosphoshikimate -> Phosphate + Chorismate | cytosol | 4.2.3.5 | SMc00007 | -
Chorismate pyruvate-lyase (amino-accepting) | L-Glutamine + Chorismate -> Pyruvate + L-Glutamate + H+ + Anthranilate | cytosol | 4.1.3.27 | SMc02725 | -
N-(5-Phospho-D-ribosyl)anthranilate:pyrophosphate phosphoribosyl-transferase | Anthranilate + PRPP -> PPi + H+ + N-5-phosphoribosyl-anthranilate | cytosol | 2.4.2.18 | SMc00235 | -
N-(5-Phospho-beta-D-ribosyl)anthranilate ketol-isomerase | N-5-phosphoribosyl-anthranilate <-> 1-(2-carboxyphenylamino)-1-deoxyribulose 5-phosphate | cytosol | 5.3.1.24 | SMc02767 | -
1-(2-Carboxyphenylamino)-1-deoxy-D-ribulose-5-phosphate carboxy-lyase(cyclizing) | H+ + 1-(2-carboxyphenylamino)-1-deoxyribulose 5-phosphate -> H2O + CO2 + Indoleglycerol phosphate | cytosol | 4.1.1.48 | SMc00236 | -
(1S,2R)-1-C-(indol-3-yl)glycerol 3-phosphate D-glyceraldehyde-3-phosphate-lyase | Indoleglycerol phosphate <-> Glyceraldehyde3-phosphate + indol | cytosol | 4.1.2.8, 4.2.1.20 | SMc02765 and SMc02766 | -
L-serine hydro-lyase (adding indole; L-tryptophan-forming) | L-Serine + indol -> H2O + L-Tryptophan | cytosol | 4.2.1.122, 4.2.1.20 | SMc02766 and SMc02765 | -
chorismate pyruvate-lyase (amino-accepting; anthranilate-forming) | NH3 + Chorismate -> H2O + Pyruvate + H+ + Anthranilate | cytosol | 4.1.3.27 | SMc02725 | -
Chorismate pyruvatemutase | Chorismate -> Prephenate | cytosol | 5.4.99.5 | - | -
Prephenate:NAD+ oxidoreductase(decarboxylating) | NAD + Prephenate -> NADH + CO2 + p-hydroxyphenylpyruvate | cytosol | 1.3.1.12 | SMc00711 | -
Prephenate:NADP+ oxidoreductase(decarboxylating) | NADP + Prephenate -> NADPH + CO2 + p-hydroxyphenylpyruvate | cytosol | 1.3.1.13 | SMc00711 | -
prephenate hydro-lyase (decarboxylating; phenylpyruvate-forming) | H+ + Prephenate -> H2O + CO2 + Phenylpyruvate | cytosol | 4.2.1.51, 4.2.1.91 | SMc02899 | -
L-arogenate:2-oxoglutarate aminotransferase | Oxaloacetate + Pretyrosine <-> L-Aspartate + Prephenate | cytosol | 2.6.1.57, 2.6.1.78 | SMc00387 or SMc00710 | -
Shikimate:NADP+ 3-oxidoreductase | NADP + Shikimate <-> NADPH + H+ + 3-Dehydroshikimate | cytosol | 1.1.1.25, 1.1.1.282 | SMc02791 or SM_b20037 | -
Phosphoenolpyruvate:D-erythrose-4-phosphate C-(1-carboxyvinyl)transferase (phosphate hydrolysing, 2-carboxy-2-oxoethyl-forming) | H2O + Phosphoenolpyruvate + D-Erythrose4-phosphate -> Phosphate + DAHP | cytosol | 2.5.1.54, 4.1.2.15 | SMc00155 | -
2-Dehydro-3-deoxy-D-arabino-heptonate 7-phosphate phosphate-lyase (cyclyzing) | DAHP -> Phosphate + 5-Dehydroquinate | cytosol | 4.2.3.4 | SMc00696 | -
3-Dehydroquinate hydro-lyase | 5-Dehydroquinate -> H2O + 3-Dehydroshikimate | cytosol | 4.2.1.10 | SMc01343 | -

Subsystem: Phenylalanine, tyrosine and tryptophan biosynthesis